One subsystem of AGORA2 Escherichia coli KTE176, a genome-scale metabolic model of Escherichia coli KTE176, version 2.01: 31 reactions and 35 genes.

reaction | equation | compartment | EC | gene rule | PMID
Glucosyltransferase IV, reversible | phosphate + Sucrose ⇌ D-Fructose + D-Glucose 1-phosphate | cytosol | 2.4.1.- | WP_001351258.1 | -
3-deoxy-D-manno-octulosonic-acid 8-phosphate synthease, reversible | D-Arabinose 5-phosphate + H2O + Phosphoenolpyruvate ⇌ 3-Deoxy-D-manno-octulosonate 8-phosphate + phosphate | cytosol | 2.5.1.55 | WKS_RS17175 | -
3-deoxy-manno-octulosonate-8-phosphatase | H2O + 3-Deoxy-D-manno-octulosonate 8-phosphate → 3-Deoxy-D-manno-2-octulosonate + phosphate | cytosol | 3.1.3.45 | WKS_RS07300 | -
3-deoxy-manno-octulosonate cytidylyltransferase | CTP + 3-Deoxy-D-manno-2-octulosonate → CMP-3-deoxy-D-manno-octulosonate + Diphosphate | cytosol | 2.7.7.38 | (WKS_RS08800 or WP_000011611.1 or WKS_RS18735 or WP_000030755.1) or (WKS_RS22165 or WP_000922441.1 or WKS_RS16250) | -
3-deoxy-D-manno-octulosonic acid transferase | CMP-3-deoxy-D-manno-octulosonate + KDO-lipid IV(A) ⇌ CMP + H+ + KDO(2)-lipid IV(A) | cytosol | 2.4.99.13 | - | -
Endotoxin Synthesis (lauroyl transferase) | Dodecanoyl-ACP (n-C12:0ACP) + KDO(2)-lipid IV(A) → acyl carrier protein + KDO(2)-lipid IV(A) with laurate | cytosol | 2.3.1.- | WKS_RS11640 or WKS_RS18170 or WKS_RS14340 or WP_001621360.1 | -
Endotoxin Synthesis (myristoyl transferase) | KDO(2)-lipid IV(A) with laurate + Myristoyl-ACP (n-C14:0ACP) → acyl carrier protein + KDO(2)-lipid (A) | cytosol | 2.3.1.- | WP_001296141.1 | -
heptosyltransferase I (LPS core synthesis) | ADP-L-glycero-D-manno-heptose + KDO(2)-lipid (A) → ADP + H+ + heptosyl-kdo2-lipidA | cytosol | 2.4.1.- | WKS_RS05090 | -
heptosyltransferase II (LPS core synthesis) | ADP-L-glycero-D-manno-heptose + heptosyl-kdo2-lipidA → ADP + H+ + heptosyl-heptosyl-kdo2-lipidA | cytosol | 2.4.1.- | WKS_RS05095 | -
LPS heptose kinase I (LPS core synthesis) | ATP + heptosyl-heptosyl-kdo2-lipidA → ADP + H+ + phospho-heptosyl-heptosyl-kdo2-lipidA | cytosol | 2.7.1.166 | WKS_RS05055 | -
heptosyltransferase III (LPS core synthesis) | ADP-L-glycero-D-manno-heptose + phospho-heptosyl-heptosyl-kdo2-lipidA → ADP + H+ + heptosyl-phospho-heptosyl-heptosyl-kdo2-lipidA | cytosol | 2.4.1.- | WKS_RS05045 | -
LPS heptose kinase II (LPS core synthesis) | ATP + heptosyl-phospho-heptosyl-heptosyl-kdo2-lipidA → ADP + H+ + phospho-heptosyl-phospho-heptosyl-heptosyl-kdo2-lipidA | cytosol | 2.7.1.167 | WKS_RS05070 | -
3-deoxy-D-manno-octulosonic acid transferase III (LPS core biosynthesis) | CMP-3-deoxy-D-manno-octulosonate + phospho-heptosyl-phospho-heptosyl-heptosyl-kdo2-lipidA → CMP + H+ + kdo-phospho-heptosyl-phospho-heptosyl-heptosyl-kdo2-lipidA | cytosol | 2.4.99.12 | - | -
rhamnosyltransferase I (LPS core biosynthesis) | dTDP-L-rhamnose + kdo-phospho-heptosyl-phospho-heptosyl-heptosyl-kdo2-lipidA → dTDP + H+ + inner core oligosaccharide lipid A (E coli) | cytosol | 2.4.1.- | - | -
glucosyltransferase I (LPS core synthesis) | inner core oligosaccharide lipid A (E coli) + UDPglucose → glucosyl-inner core oligosaccharide lipid A + H+ + UDP | cytosol | 2.4.1.- | WKS_RS05050 | -
galactosyltransferase I (LPS core synthesis) | glucosyl-inner core oligosaccharide lipid A + UDPglucose → galactosyl-glucosyl-inner core oligosaccharide lipid A + H+ + UDP | cytosol | 2.4.1.- | - | -
glucosyltransferase II (LPS core synthesis) | galactosyl-glucosyl-inner core oligosaccharide lipid A + UDPglucose → glucosyl-galactosyl-glucosyl-inner core oligosaccharide lipid A + H+ + UDP | cytosol | 2.4.1.- | - | -
glucosyltransferase III (LPS core synthesis) | glucosyl-galactosyl-glucosyl-inner core oligosaccharide lipid A + UDPglucose → glucosyl-glucosyl-galactosyl-glucosyl-inner core oligosaccharide lipid A + H+ + UDP | cytosol | 2.4.1.- | WKS_RS05075 | -
heptosyltransferase IV (LPS core synthesis) | ADP-L-glycero-D-manno-heptose + glucosyl-glucosyl-galactosyl-glucosyl-inner core oligosaccharide lipid A → ADP + core oligosaccharide lipid A + H+ | cytosol | 2.4.1.56 | - | -
3-deoxy-D-manno-octulosonic acid transferase | CMP-3-deoxy-D-manno-octulosonate + 2,3,23-Tetrakis(beta-hydroxymyristoyl)-D-glucosaminyl-1,6-beta-D-glucosamine 1,4-bisphosphate → CMP + H+ + KDO-lipid IV(A) | cytosol | 2.4.99.12 | - | -
sedoheptulose 7-phosphate isomerase (reversible) | Sedoheptulose 7-phosphate ⇌ D-Glycero-D-manno-heptose 7-phosphate | cytosol | 5.3.1.- | - | -
D-glycero-D-manno-heptose 7-phosphate kinase | ATP + D-Glycero-D-manno-heptose 7-phosphate → ADP + D-Glycero-D-manno-heptose 1,7-bisphosphate + H+ | cytosol | 2.7.1.167, 2.7.7.70 | - | -
D-glycero-D-manno-heptose 1,7-bisphosphate phosphatase | D-Glycero-D-manno-heptose 1,7-bisphosphate + H2O → D-Glycero-D-manno-heptose 1-phosphate + phosphate | cytosol | 3.1.3.82, 3.1.3.83 | WKS_RS22035 or WP_001298457.1 | -
D-glycero-D-manno-hepose 1-phosphate adenyltransferase | ATP + D-Glycero-D-manno-heptose 1-phosphate + H+ → ADP-D-glycero-D-manno-heptose + Diphosphate | cytosol | 2.7.1.167, 2.7.7.70 | - | -
ADP-D-glycero-D-manno-heptose epimerase | ADP-D-glycero-D-manno-heptose → ADP-L-glycero-D-manno-heptose | cytosol | 5.1.3.20 | WKS_RS05100 or WP_001407302.1 | -
dTDP-4-dehydrorhamnose reductase, reversible | dTDP-4-dehydro-6-deoxy-L-mannose(2-) + H+ + NADPH ⇌ dTDP-L-rhamnose + NADP+ | cytosol | 1.1.1.133 | WKS_RS13215 or WKS_RS13215 | -
UDP-3-O-acetylglucosamine deacetylase | H2O + UDP-3-O-(3-hydroxytetradecanoyl)-N-acetylglucosamine → Acetate + UDP-3-O-(3-hydroxytetradecanoyl)-D-glucosamine | cytosol | 3.5.1.108 | WP_000595482.1 or WKS_RS22555 | -
UDP-3-O-(3-hydroxymyristoyl)glucosamine acyltransferase | (R)-3-Hydroxytetradecanoyl-[acyl-carrier protein] + UDP-3-O-(3-hydroxytetradecanoyl)-D-glucosamine → acyl carrier protein + H+ + UDP-2,3-bis(3-hydroxytetradecanoyl)glucosamine | cytosol | 2.3.1.191 | WKS_RS22145 | -
Lipid A disaccaride synthase | 2,3-Bis(3-hydroxytetradecanoyl)-beta-D-glucosaminyl 1-phosphate + UDP-2,3-bis(3-hydroxytetradecanoyl)glucosamine → H+ + Lipid A Disaccharide + UDP | cytosol | 2.4.1.182 | WP_000139678.1 or WKS_RS22130 | -
Tetraacyldisaccharide 4kinase | ATP + Lipid A Disaccharide → ADP + H+ + 2,3,23-Tetrakis(beta-hydroxymyristoyl)-D-glucosaminyl-1,6-beta-D-glucosamine 1,4-bisphosphate | cytosol | 2.7.1.130 | WP_000570549.1 or WKS_RS18750 | -
UDP-sugar hydrolase | H2O + UDP-2,3-bis(3-hydroxytetradecanoyl)glucosamine → 2 H+ + 2,3-Bis(3-hydroxytetradecanoyl)-beta-D-glucosaminyl 1-phosphate + UMP | cytosol | 3.6.1.45 | WKS_RS20430 | -

Subsystem: Lipopolysaccharide biosynthesis